# 2-Oxocarboxylic acid metabolism - Polynucleobacter sp. KF022
KEGG pathway polk01210
Organism: Polynucleobacter sp. KF022 (Prokaryotes > Bacteria > Betaproteobacteria > Polynucleobacter)
Derived from the reference map by orthology, which does not show that the pathway is active here.
Only part of this genome's gene assignments is listed here.
Class: Pathway map

[Valine/isoleucine biosynthesis, pyruvate => valine / 2-oxobutanoate => isoleucine (module M00019, complete in this genome)]
Step 1: Pyruvate => (S)-2-Acetolactate. (S)-2-Acetolactate + CO2 <=> 2 Pyruvate (R00226, EC 2.2.1.6). Catalysed by acetolactate synthase I/II/III large subunit: ilvB (PKF022_10500); acetolactate synthase I/III small subunit: ilvH (PKF022_10490).
Step 2: (S)-2-Acetolactate <=> 3-Hydroxy-3-methyl-2-oxobutanoic acid (R05071, EC 1.1.1.86). Catalysed by ketol-acid reductoisomerase: ilvC (PKF022_10480).
Step 3: 3-Hydroxy-3-methyl-2-oxobutanoic acid => (R)-2,3-Dihydroxy-3-methylbutanoate. (R)-2,3-Dihydroxy-3-methylbutanoate + NADP+ <=> 3-Hydroxy-3-methyl-2-oxobutanoic acid + NADPH + H+ (R04440, EC 1.1.1.86). Catalysed by ketol-acid reductoisomerase: ilvC.
* Alternative to steps 2-3: (S)-2-Acetolactate => (R)-2,3-Dihydroxy-3-methylbutanoate. (R)-2,3-Dihydroxy-3-methylbutanoate + NADP+ <=> (S)-2-Acetolactate + NADPH + H+ (R04439, EC 1.1.1.86). Catalysed by ketol-acid reductoisomerase: ilvC.
Step 4: (R)-2,3-Dihydroxy-3-methylbutanoate => 3-Methyl-2-oxobutanoic acid. (R)-2,3-Dihydroxy-3-methylbutanoate <=> 3-Methyl-2-oxobutanoic acid + H2O (R04441, EC 4.2.1.9). Catalysed by dihydroxy-acid dehydratase: ilvD_2 (PKF022_12210).
Step 5: 3-Methyl-2-oxobutanoic acid <=> L-Valine. L-Valine + 2-Oxoglutarate <=> 3-Methyl-2-oxobutanoic acid + L-Glutamate (R01214, EC 2.6.1.42). Catalysed by branched-chain amino acid aminotransferase: ilvE (PKF022_16270).
Step 6: New starting compound: 2-Oxobutanoate => (S)-2-Aceto-2-hydroxybutanoate. Pyruvate + 2-Oxobutanoate <=> (S)-2-Aceto-2-hydroxybutanoate + CO2 (R08648, EC 2.2.1.6). Catalysed by acetolactate synthase I/II/III large subunit: ilvB; acetolactate synthase I/III small subunit: ilvH.
Step 7: (S)-2-Aceto-2-hydroxybutanoate <=> (R)-3-Hydroxy-3-methyl-2-oxopentanoate (R05069, EC 1.1.1.86). Catalysed by ketol-acid reductoisomerase: ilvC.
Step 8: (R)-3-Hydroxy-3-methyl-2-oxopentanoate => (R)-2,3-Dihydroxy-3-methylpentanoate. (R)-2,3-Dihydroxy-3-methylpentanoate + NADP+ <=> (R)-3-Hydroxy-3-methyl-2-oxopentanoate + NADPH + H+ (R05068, EC 1.1.1.86). Catalysed by ketol-acid reductoisomerase: ilvC.
Step 9: (R)-2,3-Dihydroxy-3-methylpentanoate => (S)-3-Methyl-2-oxopentanoic acid. (R)-2,3-Dihydroxy-3-methylpentanoate <=> (S)-3-Methyl-2-oxopentanoic acid + H2O (R05070, EC 4.2.1.9). Catalysed by dihydroxy-acid dehydratase: ilvD_2.
Step 10: (S)-3-Methyl-2-oxopentanoic acid <=> L-Isoleucine. L-Isoleucine + 2-Oxoglutarate <=> (S)-3-Methyl-2-oxopentanoic acid + L-Glutamate (R02199, EC 2.6.1.42). Catalysed by branched-chain amino acid aminotransferase: ilvE.

[Citrate cycle, first carbon oxidation, oxaloacetate => 2-oxoglutarate (module M00010, complete in this genome)]
Step 1: Oxaloacetate + Acetyl-CoA => Citrate. Citrate + CoA <=> Acetyl-CoA + H2O + Oxaloacetate (R00351, EC 2.3.3.1). Catalysed by citrate synthase: gltA (PKF022_07950).
Step 2: Citrate => Isocitrate. Citrate <=> cis-Aconitate + H2O (R01325, EC 4.2.1.3). Catalysed by aconitate hydratase 2 / 2-methylisocitrate dehydratase: acnB (PKF022_09580). Then: Isocitrate <=> cis-Aconitate + H2O (R01900, EC 4.2.1.3). Catalysed by aconitate hydratase 2 / 2-methylisocitrate dehydratase: acnB. Alternatively: Citrate <=> Isocitrate (R01324, EC 4.2.1.3). Catalysed by aconitate hydratase 2 / 2-methylisocitrate dehydratase: acnB.
Step 3: Isocitrate => 2-Oxoglutarate. Isocitrate + NADP+ <=> Oxalosuccinate + NADPH + H+ (R01899, EC 1.1.1.42). Catalysed by isocitrate dehydrogenase: icd2 (PKF022_03990). Then: Oxalosuccinate <=> 2-Oxoglutarate + CO2 (R00268, EC 1.1.1.42). Catalysed by isocitrate dehydrogenase: icd2. Alternatively: Isocitrate + NADP+ <=> 2-Oxoglutarate + CO2 + NADPH + H+ (R00267, EC 1.1.1.42). Catalysed by isocitrate dehydrogenase: icd2.

[Ornithine biosynthesis, glutamate => ornithine (module M00028, complete in this genome)]
Step 1: L-Glutamate => N-Acetyl-L-glutamate. Acetyl-CoA + L-Glutamate <=> CoA + N-Acetyl-L-glutamate (R00259, EC 2.3.1.1). Catalysed by amino-acid N-acetyltransferase: argA (PKF022_07500).
Step 2: N-Acetyl-L-glutamate => N-Acetyl-L-glutamate 5-phosphate. ATP + N-Acetyl-L-glutamate <=> ADP + N-Acetyl-L-glutamate 5-phosphate (R02649, EC 2.7.2.8). Catalysed by acetylglutamate kinase: argB (PKF022_18120).
Step 3: N-Acetyl-L-glutamate 5-phosphate => N-Acetyl-L-glutamate 5-semialdehyde. N-Acetyl-L-glutamate 5-semialdehyde + Orthophosphate + NADP+ <=> N-Acetyl-L-glutamate 5-phosphate + NADPH + H+ (R03443, EC 1.2.1.38). Catalysed by N-acetyl-gamma-glutamyl-phosphate reductase: argC (PKF022_16840).
Step 4: N-Acetyl-L-glutamate 5-semialdehyde => N-Acetylornithine. N-Acetylornithine + 2-Oxoglutarate <=> N-Acetyl-L-glutamate 5-semialdehyde + L-Glutamate (R02283, EC 2.6.1.11). Catalysed by acetylornithine/N-succinyldiaminopimelate aminotransferase: argD (PKF022_15380).
Step 5: N-Acetylornithine => L-Ornithine. Reaction R00669 or R02282.

[Leucine biosynthesis, 2-oxoisovalerate => 2-oxoisocaproate (module M00432, complete in this genome)]
Step 1: 3-Methyl-2-oxobutanoic acid + Acetyl-CoA => alpha-Isopropylmalate. alpha-Isopropylmalate + CoA <=> Acetyl-CoA + 3-Methyl-2-oxobutanoic acid + H2O (R01213, EC 2.3.3.13). Catalysed by 2-isopropylmalate synthase: leuA (PKF022_10450).
Step 2: alpha-Isopropylmalate => (2R,3S)-3-Isopropylmalate. alpha-Isopropylmalate <=> 2-Isopropylmaleate + H2O (R03968, EC 4.2.1.33). Catalysed by 3-isopropylmalate/(R)-2-methylmalate dehydratase large subunit: leuC (PKF022_07960); 3-isopropylmalate/(R)-2-methylmalate dehydratase small subunit: leuD (PKF022_07980). Then: (2R,3S)-3-Isopropylmalate <=> 2-Isopropylmaleate + H2O (R04001, EC 4.2.1.33). Catalysed by 3-isopropylmalate/(R)-2-methylmalate dehydratase large subunit: leuC; 3-isopropylmalate/(R)-2-methylmalate dehydratase small subunit: leuD.
Step 3: (2R,3S)-3-Isopropylmalate => 4-Methyl-2-oxopentanoate. (2R,3S)-3-Isopropylmalate + NAD+ <=> (2S)-2-Isopropyl-3-oxosuccinate + NADH + H+ (R04426, EC 1.1.1.85). Catalysed by 3-isopropylmalate dehydrogenase: leuB (PKF022_07990). Then: 4-Methyl-2-oxopentanoate + CO2 <=> (2S)-2-Isopropyl-3-oxosuccinate (R01652). Non-enzymatic.

[Isoleucine biosynthesis, pyruvate => 2-oxobutanoate (module M00535, partly present)]
Step 1: Pyruvate => (R)-2-Methylmalate. Reaction R07399.
Step 2: (R)-2-Methylmalate => 2-Methylmaleate. (R)-2-Methylmalate <=> 2-Methylmaleate + H2O (R03896, EC 4.2.1.35). Catalysed by 3-isopropylmalate/(R)-2-methylmalate dehydratase large subunit: leuC; 3-isopropylmalate/(R)-2-methylmalate dehydratase small subunit: leuD.
Step 3: 2-Methylmaleate => D-erythro-3-Methylmalate. 2-Methylmaleate + H2O <=> D-erythro-3-Methylmalate (R03898, EC 4.2.1.35). Catalysed by 3-isopropylmalate/(R)-2-methylmalate dehydratase large subunit: leuC; 3-isopropylmalate/(R)-2-methylmalate dehydratase small subunit: leuD.
Step 4: D-erythro-3-Methylmalate => 2-Oxobutanoate. 2-Oxobutanoate + CO2 + NADH + H+ <=> D-erythro-3-Methylmalate + NAD+ (R00994, EC 1.1.1.85). Catalysed by 3-isopropylmalate dehydrogenase: leuB.

[Further reactions]
* 4-Phospho-L-aspartate => L-Aspartate 4-semialdehyde. L-Aspartate 4-semialdehyde + Orthophosphate + NADP+ <=> 4-Phospho-L-aspartate + NADPH + H+ (R02291, EC 1.2.1.11). Catalysed by aspartate-semialdehyde dehydrogenase: asd (PKF022_08000).
* 2-Oxoglutarate => Succinyl-CoA. 2-Oxoglutarate + CoA + NAD+ <=> Succinyl-CoA + CO2 + NADH + H+ (R08549, EC 1.2.1.105). Catalysed by 2-oxoglutarate dehydrogenase E1 component: sucA (PKF022_08650); dihydrolipoyl dehydrogenase: lpd (PKF022_07680), odhL (PKF022_08670); 2-oxoglutarate dehydrogenase E2 component (dihydrolipoamide succinyltransferase): sucB (PKF022_08660).
* 2-Oxoadipate => Glutaryl-CoA. 2-Oxoadipate + CoA + NAD+ <=> Glutaryl-CoA + CO2 + NADH + H+ (R01933, EC 1.2.1.-). Catalysed by dihydrolipoyl dehydrogenase: lpd, odhL; 2-oxoglutarate dehydrogenase E2 component (dihydrolipoamide succinyltransferase): sucB.
* Pyruvate => Acetyl-CoA. Pyruvate + CoA + NAD+ <=> Acetyl-CoA + CO2 + NADH + H+ (R00209, EC 1.2.1.104). Catalysed by pyruvate dehydrogenase E1 component: pdhA (PKF022_07660); dihydrolipoyl dehydrogenase: lpd, odhL; pyruvate dehydrogenase E2 component (dihydrolipoyllysine-residue acetyltransferase): pdhB (PKF022_07670).
* 3-Methyl-2-oxobutanoic acid => 2-Methylpropanoyl-CoA. 3-Methyl-2-oxobutanoic acid + CoA + NAD+ <=> 2-Methylpropanoyl-CoA + CO2 + NADH + H+ (R01210, EC 1.2.1.25). Catalysed by dihydrolipoyl dehydrogenase: lpd, odhL.
* 2-Oxobutanoate <=> (S)-2-Aminobutanoate. (S)-2-Aminobutanoate + 2-Oxoglutarate <=> 2-Oxobutanoate + L-Glutamate (R10991, EC 2.6.1.42). Catalysed by branched-chain amino acid aminotransferase: ilvE.
* (S)-3-Methyl-2-oxopentanoic acid => (S)-2-Methylbutanoyl-CoA. (S)-3-Methyl-2-oxopentanoic acid + CoA + NAD+ <=> (S)-2-Methylbutanoyl-CoA + CO2 + NADH + H+ (R03171, EC 1.2.1.25). Catalysed by dihydrolipoyl dehydrogenase: lpd, odhL.
* alpha-Isopropylmalate => (2R,3S)-3-Isopropylmalate. (2R,3S)-3-Isopropylmalate <=> alpha-Isopropylmalate (R10170, EC 4.2.1.33). Catalysed by 3-isopropylmalate/(R)-2-methylmalate dehydratase large subunit: leuC; 3-isopropylmalate/(R)-2-methylmalate dehydratase small subunit: leuD.
* (2R,3S)-3-Isopropylmalate => 4-Methyl-2-oxopentanoate. (2R,3S)-3-Isopropylmalate + NAD+ <=> 4-Methyl-2-oxopentanoate + CO2 + NADH + H+ (R10052, EC 1.1.1.85). Catalysed by 3-isopropylmalate dehydrogenase: leuB.
* 4-Methyl-2-oxopentanoate <=> L-Leucine. L-Leucine + 2-Oxoglutarate <=> 4-Methyl-2-oxopentanoate + L-Glutamate (R01090, EC 2.6.1.42). Catalysed by branched-chain amino acid aminotransferase: ilvE.
* 4-Methyl-2-oxopentanoate => 3-Methylbutanoyl-CoA. 4-Methyl-2-oxopentanoate + CoA + NAD+ <=> 3-Methylbutanoyl-CoA + CO2 + NADH + H+ (R01651, EC 1.2.1.25). Catalysed by dihydrolipoyl dehydrogenase: lpd, odhL.
* 2-(2'-Methylthio)ethylmalic acid <=> 3-(2'-Methylthio)ethylmalic acid (R08620, EC 4.2.1.170). Catalysed by 3-isopropylmalate/(R)-2-methylmalate dehydratase large subunit: leuC.
* Links 2-Oxo-5-methylthiopentanoic acid and Homomethionine. 2-Oxo-5-methylthiopentanoic acid + L-Amino acid <=> Homomethionine + 2-Oxo acid (R08622, EC 2.6.1.-). Catalysed by branched-chain amino acid aminotransferase: ilvE.
* 2-(3'-Methylthio)propylmalic acid <=> 3-(3'-Methylthio)propylmalic acid (R08624, EC 4.2.1.170). Catalysed by 3-isopropylmalate/(R)-2-methylmalate dehydratase large subunit: leuC.
* Links 2-Oxo-6-methylthiohexanoic acid and Dihomomethionine. 2-Oxo-6-methylthiohexanoic acid + L-Amino acid <=> Dihomomethionine + 2-Oxo acid (R08626, EC 2.6.1.-). Catalysed by branched-chain amino acid aminotransferase: ilvE.
* 2-(4'-Methylthio)butylmalic acid <=> 3-(4'-Methylthio)butylmalic acid (R08628, EC 4.2.1.170). Catalysed by 3-isopropylmalate/(R)-2-methylmalate dehydratase large subunit: leuC.
* 2-(5'-Methylthio)pentylmalic acid <=> 3-(5'-Methylthio)pentylmalic acid (R08634, EC 4.2.1.170). Catalysed by 3-isopropylmalate/(R)-2-methylmalate dehydratase large subunit: leuC.
* 2-(6'-Methylthio)hexylmalic acid <=> 3-(6'-Methylthio)hexylmalic acid (R08641, EC 4.2.1.170). Catalysed by 3-isopropylmalate/(R)-2-methylmalate dehydratase large subunit: leuC.
* 2-(7'-Methylthio)heptylmalic acid <=> 3-(7'-Methylthio)heptylmalic acid (R08645, EC 4.2.1.170). Catalysed by 3-isopropylmalate/(R)-2-methylmalate dehydratase large subunit: leuC.

[Modules complete in this genome]
* Valine/isoleucine biosynthesis, pyruvate => valine / 2-oxobutanoate => isoleucine (M00019)
* Ornithine biosynthesis, glutamate => ornithine (M00028)
* Citrate cycle, first carbon oxidation, oxaloacetate => 2-oxoglutarate (M00010)
* Citrate cycle, second carbon oxidation, 2-oxoglutarate => oxaloacetate (M00011)
* Leucine biosynthesis, 2-oxoisovalerate => 2-oxoisocaproate (M00432)
* Pyruvate oxidation, pyruvate => acetyl-CoA (M00307)
